# Chlorocyclohexane and chlorobenzene degradation - Paenibacillus mucilaginosus K02
KEGG pathway pmw00361
Organism: Paenibacillus mucilaginosus K02 (Prokaryotes > Bacteria > Bacilli > Paenibacillus)
The steps and any description are KEGG's general ones. This genome's genes are matched to them by orthology.
Class: Metabolism > Xenobiotics biodegradation and metabolism

Reactions:
* 1,3,4,6-Tetrachloro-1,4-cyclohexadiene => 2,4,5-Trichloro-2,5-cyclohexadiene-1-ol. 1,3,4,6-Tetrachloro-1,4-cyclohexadiene + H2O <=> 2,4,5-Trichloro-2,5-cyclohexadiene-1-ol + Hydrochloric acid (R05369, EC 3.8.1.5). Catalysed by haloalkane dehalogenase: B2K_22145.
* 2,4,5-Trichloro-2,5-cyclohexadiene-1-ol => 2,5-Dichloro-2,5-cyclohexadiene-1,4-diol. 2,4,5-Trichloro-2,5-cyclohexadiene-1-ol + H2O <=> 2,5-Dichloro-2,5-cyclohexadiene-1,4-diol + Hydrochloric acid (R05370, EC 3.8.1.5). Catalysed by haloalkane dehalogenase: B2K_22145.
* 2,5-Dichloro-carboxymethylenebut-2-en-4-olide => 2,5-Dichloro-4-oxohex-2-enedioate. 2,5-Dichloro-carboxymethylenebut-2-en-4-olide + H2O <=> 2,5-Dichloro-4-oxohex-2-enedioate (R06835, EC 3.1.1.45). Catalysed by carboxymethylenebutenolidase: B2K_29035.
* cis-2-Chloro-4-carboxymethylenebut-2-en-1,4-olide => 2-Chloromaleylacetate. cis-2-Chloro-4-carboxymethylenebut-2-en-1,4-olide + H2O <=> 2-Chloromaleylacetate (R05511, EC 3.1.1.45). Catalysed by carboxymethylenebutenolidase: B2K_29035.
* trans-4-Carboxymethylenebut-2-en-4-olide => 2-Maleylacetate. trans-4-Carboxymethylenebut-2-en-4-olide + H2O <=> 2-Maleylacetate (R06838, EC 3.1.1.45). Catalysed by carboxymethylenebutenolidase: B2K_29035.
* cis-4-Carboxymethylenebut-2-en-4-olide => 2-Maleylacetate. cis-4-Carboxymethylenebut-2-en-4-olide + H2O <=> 2-Maleylacetate (R03893, EC 3.1.1.45). Catalysed by carboxymethylenebutenolidase: B2K_29035.
* Protoanemonin => cis-Acetylacrylate. Protoanemonin + H2O <=> cis-Acetylacrylate (R05510, EC 3.1.1.45). Catalysed by carboxymethylenebutenolidase: B2K_29035.
* 4-Chlorocatechol => 5-Chloro-2-hydroxymuconic semialdehyde. 4-Chlorocatechol + Oxygen <=> 5-Chloro-2-hydroxymuconic semialdehyde (R05406, EC 1.13.11.2). Catalysed by catechol 2,3-dioxygenase: B2K_34140.
* beta-1,2,3,4,5,6-Hexachlorocyclohexane => beta-2,3,4,5,6-Pentachlorocyclohexanol. beta-1,2,3,4,5,6-Hexachlorocyclohexane + H2O <=> beta-2,3,4,5,6-Pentachlorocyclohexanol + Hydrochloric acid (R07669, EC 3.8.1.5). Catalysed by haloalkane dehalogenase: B2K_22145.
* beta-2,3,4,5,6-Pentachlorocyclohexanol => beta-2,3,5,6-Tetrachloro-1,4-cyclohexanediol. beta-2,3,4,5,6-Pentachlorocyclohexanol + H2O <=> beta-2,3,5,6-Tetrachloro-1,4-cyclohexanediol + Hydrochloric acid (R07670, EC 3.8.1.5). Catalysed by haloalkane dehalogenase: B2K_22145.
* 2,3,5-Trichlorodienelactone => 2,3,5-Trichloromaleylacetate. 2,3,5-Trichlorodienelactone + H2O <=> 2,3,5-Trichloromaleylacetate (R09136, EC 3.1.1.45). Catalysed by carboxymethylenebutenolidase: B2K_29035.
